Roseburia inulinivorans DSM 16841 (cgj-tang/MAMBO_MCMC_run): Plant polysaccharide degradation
Organism: Roseburia inulinivorans DSM 16841
5 reactions and 2 genes.
The model file names no subsystems; reactions are grouped by the subsystem or pathway that their identifiers have in BiGG, VMH, KEGG or MetaCyc, so a group may be only a fragment of its pathway.

reaction | equation | compartment | EC | gene rule | PMID
Inulin degradation by beta-2->1-fructanase | 29 H2O + Chicory inulin, 30 monosaccharide units (29 fru, 1 glc) on average → 29 D-Fructose + D-glucose | cytosol | - | - | -
Beta-2-1 fructan degradation, extracellular | 2 H2O + Kestose (2 fru, 1 glc inulin-type fructo-oligosaccharide) → 2 D-Fructose + D-glucose | extracellular | 3.2.1.65 | - | -
Beta-2-1 fructan degradation, extracellular | 4 H2O + Kestopentaose (4 fru, 1 glc inulin-type fructo-oligosaccharide) → 4 D-Fructose + D-glucose | extracellular | 3.2.1.65 | - | -
Beta-2-1 fructan degradation, extracellular | 3 H2O + Kestotetraose (3 fru, 1 glc inulin-type fructo-oligosaccharide) → 3 D-Fructose + D-glucose | extracellular | 3.2.1.65 | - | -
a-galactosidase (stachyose) | H2O + Stachyose ⇌ D-Galactose + Raffinose | cytosol | 3.2.1.22 | 0000000.0.peg.1102 or 0000000.0.peg.1973 | -

Genes: 0000000.0.peg.1102, 0000000.0.peg.1973